Glycine, serine and threonine metabolism in an organism that the file does not name
Subsystem of OptFlux repository model iSS884, a genome-scale metabolic model of an organism that the file does not name. It holds 17 reactions and 20 genes.

reaction | equation | compartment | EC | gene rule | PMID
r96: 3-Phospho-D-glycerate:NAD+ 2-oxidoreductase | NAD+_C21H28N7O14P2 + 3-Phospho-D-glycerate_C3H7O7P → 3-Phosphonooxypyruvate_C3H5O7P + H+_H + NADH_C21H29N7O14P2 | cytosol | - | PICST_43416 or PICST_87754 | -
r535: 3-Phosphoserine:2-oxoglutarate aminotransferase | L-Glutamate_C5H9NO4 + 3-Phosphonooxypyruvate_C3H5O7P → O-Phospho-L-serine_C3H8NO6P + 2-Oxoglutarate_C5H6O5 | cytosol | - | PICST_36392 | -
r119: EctD | L-Ectoine_C6H10N2O2 + Oxygen_O2 + 2-Oxoglutarate_C5H6O5 → 5-Hydroxyectoine_C6H10N2O3 + Succinate_C4H6O4 + CO2_CO2 | cytosol | - | - | -
r721: O-phospho-L-serine phosphohydrolase | H2O_H2O + O-Phospho-L-serine_C3H8NO6P → Orthophosphate_H3PO4 + L-Serine_C3H7NO3 | cytosol | - | PICST_40365 | -
r908: L-serine hydro-lyase [adding 1-C-(indol-3-yl)glycerol 3-phosphate; | Indoleglycerol phosphate_C11H14NO6P + L-Serine_C3H7NO3 → H2O_H2O + L-Tryptophan_C11H12N2O2 + D-Glyceraldehyde 3-phosphate_C3H7O6P | cytosol | - | PICST_69669 | -
r951: O-phospho-L-homoserine phosphate-lyase (adding | O-Phospho-L-homoserine_C4H10NO6P + H2O_H2O → Orthophosphate_H3PO4 + L-Threonine_C4H9NO3 | cytosol | - | PICST_65754 | -
r956: L-threonine ammonia-lyase (2-oxobutanoate-forming) | L-Threonine_C4H9NO3 → NH3_NH3 + 2-Oxobutanoate_C4H6O3 | cytosol | - | PICST_83915 | -
r874: L-threonine acetaldehyde-lyase (glycine-forming) | L-Threonine_C4H9NO3 ⇌ Glycine_C2H5NO2 + Acetaldehyde_C2H4O | cytosol | - | PICST_71203 or PICST_74130 | -
r249: glycine:oxygen oxidoreductase (deaminating); | Glycine_C2H5NO2 + H2O_H2O + Oxygen_O2 → NH3_NH3 + H2O2_H2O2 + Glyoxylate_C2H2O3 | cytosol | - | PICST_57912 or PICST_83340 | -
r911: L-serine hydro-lyase (adding homocysteine; L-cystathionine-forming) | L-Serine_C3H7NO3 + L-Homocysteine_C4H9NO2S → H2O_H2O + L-Cystathionine_C7H14N2O4S | cytosol | - | PICST_77227 | -
r955: L-serine ammonia-lyase | L-Serine_C3H7NO3 → Pyruvate_C3H4O3 + NH3_NH3 | cytosol | - | PICST_30154 and PICST_54974 | -
r52: L-homoserine:NADP+ oxidoreductase | L-Aspartate 4-semialdehyde_C4H7NO3 + NADPH_C21H30N7O17P3 + H+_H → L-Homoserine_C4H9NO3 + NADP+_C21H29N7O17P3 | cytosol | - | PICST_57619 | -
r577: ATP:L-homoserine O-phosphotransferase | L-Homoserine_C4H9NO3 + ATP_C10H16N5O13P3 → O-Phospho-L-homoserine_C4H10NO6P + ADP_C10H15N5O10P2 | cytosol | - | PICST_85224 | -
r394: succinyl-CoA:glycine C-succinyltransferase (decarboxylating) | Glycine_C2H5NO2 + Succinyl-CoA_C25H40N7O19P3S → 5-Aminolevulinate_C5H9NO3 + CO2_CO2 + CoA_C21H36N7O16P3S | mitochondria | - | PICST_89623 | -
r254: glycine:lipoylprotein oxidoreductase (decarboxylating and | Glycine_C2H5NO2 + Lipoylprotein_C8H14NOS2R → S-Aminomethyldihydrolipoylprotein_C9H19N2OS2R + CO2_CO2 | mitochondria | - | PICST_75631 | -
r316: S-Aminomethyldihydrolipoylprotein:(6S)-tetrahydrofolate | S-Aminomethyldihydrolipoylprotein_C9H19N2OS2R + Tetrahydrofolate_C19H23N7O6 → Dihydrolipoylprotein_C8H16NOS2R + NH3_NH3 + 5,10-Methylenetetrahydrofolate_C20H23N7O6 | mitochondria | - | PICST_83560 | -
r288: dihydrolipoylprotein:NAD+ oxidoreductase | Dihydrolipoylprotein_C8H16NOS2R + NAD+_C21H28N7O14P2 → H+_H + Lipoylprotein_C8H14NOS2R + NADH_C21H29N7O14P2 | mitochondria | - | PICST_36951 | -